Cardiolipin Biosynthesis CL(18:4(6Z,9Z,12Z,15Z)/16:1(9Z)/14:0/18:1(9Z)) (SMP0219243)

Organism: Homo sapiens
Category: Metabolite Pathway / Metabolic

Summary:
Cardiolipin (CL) is an important component of the inner mitochondrial membrane where it constitutes about 20% of the total lipid composition. It is essential for the optimal function of numerous enzymes that are involved in mitochondrial energy metabolism (Wikipedia). Cardiolipin biosynthesis occurs mainly in the mitochondria, but there also exists an alternative synthesis route for CDP-diacylglycerol that takes place in the endoplasmic reticulum. This second route may supplement this pathway. All membrane-localized enzymes are coloured dark green in the image. First, dihydroxyacetone phosphate (or glycerone phosphate) from glycolysis is used by the cytosolic enzyme glycerol-3-phosphate dehydrogenase [NAD(+)] to synthesize sn-glycerol 3-phosphate. Second, the mitochondrial outer membrane enzyme glycerol-3-phosphate acyltransferase esterifies an acyl-group to the sn-1 position of sn-glycerol 3-phosphate to form 1-acyl-sn-glycerol 3-phosphate (lysophosphatidic acid or LPA). Third, the enzyme 1-acyl-sn-glycerol-3-phosphate acyltransferase converts LPA into phosphatidic acid (PA or 1,2-diacyl-sn-glycerol 3-phosphate) by esterifying an acyl-group to the sn-2 position of the glycerol backbone. PA is then transferred to the inner mitochondrial membrane to continue cardiolipin synthesis. Fourth, magnesium-dependent phosphatidate cytidylyltransferase catalyzes the conversion of PA into CDP-diacylglycerol. Fifth, CDP-diacylglycerol--glycerol-3-phosphate 3-phosphatidyltransferase synthesizes phosphatidylglycerophosphate (PGP). Sixth, phosphatidylglycerophosphatase and protein-tyrosine phosphatase dephosphorylates PGP to form phosphatidylglycerol (PG). Last, cardiolipin synthase catalyzes the synthesis of cardiolipin by transferring a phosphatidyl group from a second CDP-diacylglycerol to PG. It requires a divalent metal cation cofactor.

Reactions among these elements:
1. Dihydroxyacetone phosphate + NADH => Glycerol 3-phosphate + NAD; catalysed by Glycerol-3-phosphate dehydrogenase [NAD(+)], cytoplasmic (GPD1)
2. Stearidonoyl-CoA + Glycerol 3-phosphate => Coenzyme A + LysoPA(18:4(6Z,9Z,12Z,15Z)/0:0); catalysed by Glycerol-3-phosphate acyltransferase (GPAM)

Proteins:
Glycerol-3-phosphate dehydrogenase [NAD(+)], cytoplasmic (GPD1, P21695); 1-Acyl-sn-glycerol-3-phosphate acyltransferase epsilon (AGPAT5, Q9NUQ2); Phosphatidate cytidylyltransferase 2 (CDS2, O95674); CDP-diacylglycerol--glycerol-3-phosphate 3-phosphatidyltransferase, mitochondrial (PGS1, Q32NB8); Phosphatidylglycerophosphatase and protein-tyrosine phosphatase 1 (PTPMT1, Q8WUK0); Cardiolipin synthase (CRLS1, Q9UJA2); Glycerol-3-phosphate acyltransferase

Genes in the diagram:
GPAM

Metabolites:
CDP-DG(14:0/18:1(9Z)); Coenzyme A; Cytidine monophosphate; Cytidine triphosphate; Dihydroxyacetone phosphate; Glycerol 3-phosphate; Hydrogen Ion; LysoPA(18:4(6Z,9Z,12Z,15Z)/0:0); NAD; NADH; PA(18:4(6Z,9Z,12Z,15Z)/16:1(9Z)); Palmitoleyl-CoA; PG(16:0/16:0); Phosphate; Pyrophosphate; Stearidonoyl-CoA; Water

References:
PMID 16678169, PMID 21173190, PMID 22409430, PMID 18238778, PMID 24549054, PMID 7772607, PMID 14702039, PMID 17974005